One subsystem of Path2Models BMID000000141920, a genome-scale metabolic model of Salmonella typhimurium (strain 14028s / SGSC 2262): 4 reactions and 6 genes.
The model assigns no subsystems; reactions are grouped by the KEGG pathway of their KEGG reaction, so a group may be only a fragment of its pathway. Arrows are two-way because the pipeline did not curate directions.

1. Phosphonoacetate phosphonohydrolase, EC 3.11.1.2
   H2O + hydrogen phosphonatoacetate(2-) <=> H(+) + acetate + phosphate  (intracellular)
   Genes: STM14_5159

2. acetyl-CoA:demethylphosphinothricin N-acetyltransferase, EC 2.3.1.-
   H(+) + CoA + N-acetyl demethylphosphinothricin <=> acetyl-CoA(4-) + demethyl-phosphinothricin  (intracellular)
   Genes: STM14_1925

3. (2-Aminoethyl)phosphonate:pyruvate aminotransferase, EC 2.6.1.37
   (2-aminoethyl)phosphonic acid zwitterion + pyruvate <=> L-alanine zwitterion + phosphonoacetaldehyde  (intracellular)
   Genes: STM14_0510 or MetaCyc_GH9O_3144_MONOMER

4. 2-Phosphonoacetaldehyde phosphonohydrolase, EC 3.11.1.1
   H2O + phosphonoacetaldehyde <=> H(+) + acetaldehyde + phosphate  (intracellular)
   Genes: STM14_0511 or MetaCyc_GH9O_3143_MONOMER

Genes: STM14_5159, STM14_0511, MetaCyc_GH9O_3143_MONOMER, STM14_1925, STM14_0510, MetaCyc_GH9O_3144_MONOMER

Subsystem: Phosphonate and phosphinate metabolism